One subsystem of AGORA2 Clostridium perfringens CPE str F4969, a genome-scale metabolic model of Clostridium perfringens CPE str F4969, version 2.01: 3 reactions and 3 genes.

- 4-Carboxy-2-hydroxymuconate semialdehyde + H2O ⇌ 4-Carboxy-2-oxo-4-pentenoate + Formate + H+ in the cytosol. 4-Carboxy-2-hydroxymuconate semialdehyde Hydrolase, encoded by AC5_RS04190.
- 2-Polyprenylphenol + CO2 ⇌ 4-Hydroxy-3-polyprenylbenzoate + H+ in the cytosol. 4-hydroxy-3-polyprenylbenzoate carboxy-lyase, encoded by WP_003471213.1 or WP_004458407.1.
- H2O + H+ + 4-Oxalocrotonate ⇌ 4-Hydroxy-2-oxopentanoate + CO2 in the cytosol. 4-Oxalocrotonate decarboxylase, encoded by WP_003471213.1 or WP_004458407.1.

Subsystem: Benzoate degradation